One subsystem of tarmodelspombe (hongzhonglu/AlphaGEM), a genome-scale metabolic model of an organism or community that the file does not name: 5 reactions and 17 genes.

1. (R,R)-butanediol dehydrogenase, EC 1.1.1.4
   (R,R)-2,3-butanediol + NAD ⇌ (R)-acetoin + H+ + NADH  (cytosol)
   Genes: Q9P6I8 or O94564 or O42909 or O74822 or Q9P7F4 or Q9C0Y6 or O74540 or P78870 or P36624 or Q10488 or P00332 or O74489
   KEGG R02946; MetaNetX MNXR107844

2. acetaldehyde condensation, EC 4.1.1.-, 4.1.1.1, 4.1.1.43, 4.1.1.74
   2 acetaldehyde → (R)-acetoin  (cytosol)
   Genes: Q9P7P6 or Q92345 or Q9Y7M1 or Q09737 or O42873
   Evidence: PMID 12902239
   MetaNetX MNXR95211

3. (R)-Acetoin:NAD+ oxidoreductase, EC 1.1.1.303
   H+ + NADH + diacetyl → (R)-acetoin + NAD  (cytosol)
   Genes: P78870 or P00332 or O94564 or O42909 or Q9C0Y6 or Q9P6I8 or Q10488 or P36624 or O74540 or O74822 or Q9P7F4 or O74489
   KEGG R02855; MetaNetX MNXR95419
   Note: added after new annotation (PR #142) | rxnDirection curated (PR #227)

4. Probable diacetyl reductase [(R)-acetoin forming] 2 (EC 1.1.1.303)
   NAD [nucleus] + (R)-acetoin [nucleus] ⇌ H+ [cytosol] + diacetyl [nucleus] + NADH [nucleus]
   Genes: P78870 or P00332 or O94564 or O42909 or Q9C0Y6 or Q9P6I8 or Q10488 or P36624 or O74540 or O74822 or Q9P7F4 or O74489
   KEGG R02855; MetaNetX MNXR95419
   Note: added after new annotation (PR #142)

5. Acetoacetate:CoA ligase (AMP-forming), EC 6.2.1.16
   ATP + CoA + acetoacetate → acetoacetyl-CoA + AMP + diphosphate  (cytosol)
   KEGG R01357; MetaNetX MNXR95136
   Note: added after the Biolog update (PR #149); rhea:16117;acetoacetate_C Source

Genes: Q9P6I8, O94564, O42909, O74822, Q9P7F4, Q9C0Y6, O74540, P78870, P36624, Q10488, P00332, O74489, Q9P7P6, Q92345, Q9Y7M1, Q09737, O42873

Subsystem: Butanoate metabolism